One subsystem of 2702.191 (emmamglass/Gardnerella_Pangenome), a genome-scale metabolic model of Gardnerella vaginalis: 7 reactions and 9 genes.
The model file names no subsystems; reactions are grouped by the subsystem or pathway that their identifiers have in BiGG, VMH, KEGG or MetaCyc, so a group may be only a fragment of its pathway.
Gene identifiers with a prefix, such as ctet:BN906_02139, appear to be sequence matches in KEGG and can belong to other species.

reaction | equation | compartment | EC | gene rule | PMID
Phosphatidylglycerol:Membrane-Derived-Oligosaccharide-D-Glucose Glycerophosphotransferase | Phosphatidylglycerol + Diglucosyl-diacylglycerol <=> Glycerophosphoglycoglycerolipid + 1,2-Diacyl-sn-glycerol | cytosol | 2.7.8.20 | ctet:BN906_02139 | -
ATP:1,2-diacylglycerol 3-phosphotransferase | ATP + 1,2-Diacyl-sn-glycerol <=> ADP + H+ + 1,2-diacyl-sn-glycerol 3-phosphate | cytosol | 2.7.1.107 | apr:Apre_0330 or bdn:BBDE_0462 | -
Acyl-Coa:1-Acyl-Sn-Glycerol-3-Phosphate 2-O-Acyltransferase | CoA + 2 H+ + 1,2-diacyl-sn-glycerol 3-phosphate <=> 1-Acyl-sn-glycerol 3-phosphate + Acyl-CoA | cytosol | 2.3.1.51 | aey:CDG81_06980 or gvg:HMPREF0421_20601 | -
UDPglucose:1,2-diacylglycerol 3-D-glucosyltransferase | UDP-glucose + 1,2-Diacyl-sn-glycerol <=> Glcbeta1->3acyl2Gro + UDP | cytosol | 2.4.1.157, 2.4.1.336 | gvg:HMPREF0421_20434 | -
Diacylglycerol Acylhydrolase | H2O + 1,2-Diacyl-sn-glycerol <=> Glyceride + Carboxylic acid + H+ | cytosol | 3.1.1.3, 3.1.1.79 | pbw:D172_005850 | -
Sn-Glycerol-3-Phosphate Phosphohydrolase | Glycerol-3-phosphate + H2O => Glycerol + Phosphate | cytosol | 3.1.3.21 | goq:ACH46_11765 or gvh:HMPREF9231_0959 | -
Triacylglycerol acylhydrolase | Triglyceride + H2O <=> 1,2-Diacyl-sn-glycerol + Fatty acid + H+ | cytosol | 3.1.1.3 | pbw:D172_005850 | -

Genes: ctet:BN906_02139, aey:CDG81_06980, gvg:HMPREF0421_20601, apr:Apre_0330, bdn:BBDE_0462, gvg:HMPREF0421_20434, goq:ACH46_11765, gvh:HMPREF9231_0959, pbw:D172_005850

Subsystem: Glycerolipid metabolism